D-Glutamine and D-glutamate metabolism in Francisella tularensis subsp. novicida (strain U112)
Subsystem of Path2Models BMID000000141517, a genome-scale metabolic model of Francisella tularensis subsp. novicida (strain U112). It holds 7 reactions and 19 genes.
The model assigns no subsystems; reactions are grouped by the KEGG pathway of their KEGG reaction, so a group may be only a fragment of its pathway. Arrows are two-way because the pipeline did not curate directions.

reaction | equation | compartment | EC | gene rule | PMID
L-Glutamine amidohydrolase | H2O + L-glutamine zwitterion <-> NH4(+) + L-glutamate | intracellular | 1.4.1.13, 1.4.7.1, 3.5.1.2, 3.5.1.38, 4.3.3.6, 6.3.5.4, 6.3.5.5 | FTN_0171 or FTN_0172 or MetaCyc_GC4M_171_MONOMER or MetaCyc_GC4M_600_MONOMER or MetaCyc_GC4M_934_MONOMER or MetaCyc_GC4M_1420_MONOMER or MetaCyc_GC4M_20_MONOMER or MetaCyc_GC4M_21_MONOMER | -
L-Glutamate:NADP+ oxidoreductase (deaminating) | H2O + NADP(+) + L-glutamate <-> H(+) + NH4(+) + 2-oxoglutarate + NADPH | intracellular | 1.4.1.13, 1.4.1.2, 1.4.1.3, 1.4.1.4 | FTN_1532 or FTN_0410 or FTN_1146 or FTN_1725 or MetaCyc_GC4M_1531_MONOMER | -
L-glutamate:NAD+ oxidoreductase (deaminating) | H2O + NAD(+) + L-glutamate <-> H(+) + NADH(2-) + NH4(+) + 2-oxoglutarate | intracellular | 1.4.1.2, 1.4.1.3, 1.4.1.4 | FTN_1532 or FTN_0410 or FTN_1146 or FTN_1725 | -
D-Glutamine amidohydrolase | NH4(+) + D-glutamate <-> D-glutamine + H2O | intracellular | 3.5.1.2, 3.5.1.35, 3.5.1.38 | FTN_0171 | -
glutamate racemase | L-glutamate <-> D-glutamate | intracellular | 5.1.1.3 | FTN_1174 or MetaCyc_GC4M_1173_MONOMER | -
UDP-N-acetylmuramoyl-L-alanine:D-glutamate ligase(ADP-forming) | H(+) + ADP + phosphate + UDP-N-acetylmuramoyl-L-alanyl-D-glutamate(4-) <-> UDP-N-acetylmuramoyl-L-alaninate(3-) + ATP + D-glutamate | intracellular | 6.3.2.9 | FTN_0542 or MetaCyc_GC4M_541_MONOMER | -
UDP-N-acetylmuramate:L-alanine ligase (ADP-forming) | H(+) + UDP-N-acetylmuramoyl-L-alaninate(3-) + ADP + phosphate <-> ATP + L-alanine zwitterion + UDP-N-acetyl-alpha-D-muramate | intracellular | 6.3.2.8 | FTN_0079 or MetaCyc_GC4M_79_MONOMER | -

Genes: FTN_1532, FTN_0410, FTN_1146, FTN_1725, MetaCyc_GC4M_1531_MONOMER, FTN_0171, FTN_0172, MetaCyc_GC4M_171_MONOMER, MetaCyc_GC4M_600_MONOMER, MetaCyc_GC4M_934_MONOMER, MetaCyc_GC4M_1420_MONOMER, MetaCyc_GC4M_20_MONOMER, MetaCyc_GC4M_21_MONOMER, FTN_0079, MetaCyc_GC4M_79_MONOMER, FTN_0542, MetaCyc_GC4M_541_MONOMER, FTN_1174, MetaCyc_GC4M_1173_MONOMER